Tyrosine metabolism in Croceibacter atlanticus (strain ATCC BAA-628 / HTCC2559 / KCTC 12090)
Subsystem of Path2Models BMID000000141338, a genome-scale metabolic model of Croceibacter atlanticus (strain ATCC BAA-628 / HTCC2559 / KCTC 12090). It holds 13 reactions and 15 genes.
The model assigns no subsystems; reactions are grouped by the KEGG pathway of their KEGG reaction, so a group may be only a fragment of its pathway. Arrows are two-way because the pipeline did not curate directions.

- 2 H(+) + succinate(2-) + NADPH <-> 4-oxobutanoate + H2O + NADP(+) in the intracellular. Succinate-semialdehyde:NADP+ oxidoreductase (EC 1.2.1.16, 1.2.1.79), encoded by CA2559_RS08315 [CA2559_08406] or CA2559_RS10370 [CA2559_10478] or MetaCyc_GHTE_1690_MONOMER. KEGG R00714.
- 2 H(+) + NADH(2-) + succinate(2-) <-> 4-oxobutanoate + H2O + NAD(+) in the intracellular. Succinate-semialdehyde:NAD+ oxidoreductase (EC 1.2.1.16, 1.2.1.24), encoded by CA2559_RS08315 [CA2559_08406] or CA2559_RS10370 [CA2559_10478]. KEGG R00713.
- 3,4-dihydroxyphenylethyleneglycol + NAD(+) <-> H(+) + NADH(2-) + 3,4-dihydroxymandelaldehyde in the intracellular. 3,4-dihydroxyphenylethyleneglycol:NAD+ oxidoreductase (EC 1.1.1.1), encoded by MetaCyc_GHTE_2051_MONOMER or MetaCyc_GHTE_2271_MONOMER. KEGG R04880.
- H(+) + H(+) + NADH(2-) + 3,4-dihydroxymandelate <-> 3,4-dihydroxymandelaldehyde + H2O + NAD(+) in the intracellular. 3,4-Dihydroxymandelaldehyde:NAD+ oxidoreductase (EC 1.2.1.3, 1.2.1.5), encoded by MetaCyc_GHTE_2111_MONOMER. KEGG R04882.
- H(+) + NADH(2-) + (4-hydroxyphenyl)acetaldehyde <-> 2-(4-hydroxyphenyl)ethanol + NAD(+) in the intracellular. 4-Hydroxyphenylethanol:NAD+ oxidoreductase (EC 1.1.1.1, 1.1.1.90), encoded by MetaCyc_GHTE_2051_MONOMER or MetaCyc_GHTE_2271_MONOMER. KEGG R04304.
- 2 H(+) + NADH(2-) + vanillylmandelate <-> 3-methoxy-4-hydroxyphenylglycolaldehyde + H2O + NAD(+) in the intracellular. 3-Methoxy-4-hydroxyphenylglycolaldehyde:NAD+ oxidoreductase (EC 1.2.1.3, 1.2.1.5), encoded by MetaCyc_GHTE_2111_MONOMER. KEGG R04891.
- 2 H(+) + NADH(2-) + (3,4-dihydroxyphenyl)acetate <-> 3,4-dihydroxyphenylacetaldehyde + H2O + NAD(+) in the intracellular. 3,4-Dihydroxyphenylacetaldehyde:NAD+ oxidoreductase (EC 1.2.1.29, 1.2.1.3, 1.2.1.5), encoded by MetaCyc_GHTE_2111_MONOMER. KEGG R03300.
- H(+) + 4-maleylacetoacetate <-> homogentisate + dioxygen in the intracellular. Homogentisate:oxygen 1,2-oxidoreductase (decyclizing) (EC 1.13.11.5), encoded by CA2559_RS02610 [CA2559_02595] or MetaCyc_GHTE_529_MONOMER. KEGG R02519.
- CO(2) + homogentisate <-> 3-(4-hydroxyphenyl)pyruvate + dioxygen in the intracellular. 4-Hydroxyphenylpyruvate:oxygen oxidoreductase (hydroxylating,decarboxylating) (EC 1.13.11.27), encoded by hppD [CA2559_02600] or MetaCyc_GHTE_530_MONOMER. KEGG R02521.
- 2-oxoglutarate + L-tyrosine zwitterion <-> 3-(4-hydroxyphenyl)pyruvate + L-glutamate in the intracellular. L-tyrosine:2-oxoglutarate aminotransferase (EC 2.6.1.1, 2.6.1.5, 2.6.1.57, 2.6.1.9), encoded by CA2559_RS07335 [CA2559_07350] or CA2559_RS07805 [CA2559_07891] or hisC [CA2559_09006]. KEGG R00734.
- H(+) + H2O + dioxygen + L-tyrosine zwitterion <-> H(+) + NH4(+) + 3-(4-hydroxyphenyl)pyruvate + hydrogen peroxide in the intracellular. L-Tyrosine:oxygen oxidoreductase (deaminating) (EC 1.4.3.2), encoded by CA2559_RS07335 [CA2559_07350] or CA2559_RS07805 [CA2559_07891] or hisC [CA2559_09006]. KEGG R00729.
- pyruvate + L-tyrosine zwitterion <-> 3-(4-hydroxyphenyl)pyruvate + L-alanine zwitterion in the intracellular. L-tyrosine:pyruvate aminotransferase (EC 2.6.1.58), encoded by CA2559_RS07335 [CA2559_07350] or CA2559_RS07805 [CA2559_07891] or hisC [CA2559_09006]. KEGG R09254.
- H2O + 4-fumarylacetoacetate(2-) <-> H(+) + acetoacetate + fumarate(2-) in the intracellular. 4-fumarylacetoacetate fumarylhydrolase (EC 3.7.1.2), encoded by fahA [CA2559_09238] or MetaCyc_GHTE_1856_MONOMER. KEGG R01364.

Genes: hppD, MetaCyc_GHTE_530_MONOMER, CA2559_RS08315, CA2559_RS10370, MetaCyc_GHTE_1690_MONOMER, CA2559_RS02610, MetaCyc_GHTE_529_MONOMER, CA2559_RS07335, CA2559_RS07805, hisC, fahA, MetaCyc_GHTE_1856_MONOMER, MetaCyc_GHTE_2051_MONOMER, MetaCyc_GHTE_2271_MONOMER, MetaCyc_GHTE_2111_MONOMER